Lactobacillus sakei strain RI-412 (Tjmoutinho/Lactobacillus): Reactions with no subsystem (part 1 of 2)
Organism: Latilactobacillus sakei
262 reactions and 191 genes.

reaction | equation | compartment | EC | gene rule | PMID
rxn00390_c: N-Acyl-L-aspartate amidohydrolase | H2O + N-Acyl-L-aspartate <=> L-Aspartate + Carboxylic acid | cytosol | 3.5.1.15 | 1599__SBML_DOT*SBML_DOT__peg_._843 | -
rxn12637_c: aminopeptidase | H2O + gly-asp-L <=> Glycine + L-Aspartate | cytosol | 3.4.13.18 | 1599__SBML_DOT*SBML_DOT__peg_._54 | -
rxn12846_c: Gly-Phe aminopeptidase | H2O + Gly-Phe <=> Glycine + L-Phenylalanine | cytosol | 3.4.11.2 | 1599__SBML_DOT*SBML_DOT__peg_._54 | -
rxn12641_c: aminopeptidase | H2O + L-alanylglycine <=> Glycine + L-Alanine | cytosol | 3.4.13.18 | 1599__SBML_DOT*SBML_DOT__peg_._54 | -
rxn12847_c: Gly-Try aminopeptidase | H2O + Gly-Tyr <=> Glycine + L-Tyrosine | cytosol | 3.4.11.2 | 1599__SBML_DOT*SBML_DOT__peg_._54 | -
rxn12646_c: aminopeptidase | H2O + Gly-Gln <=> Glycine + L-Glutamine | cytosol | 3.4.13.18 | 1599__SBML_DOT*SBML_DOT__peg_._54 | -
rxn12844_c: Gly-Cys aminopeptidase | H2O + Gly-Cys <=> Glycine + L-Cysteine | cytosol | 3.4.11.2 | 1599__SBML_DOT*SBML_DOT__peg_._54 | -
rxn12634_c: methionyl aminopeptidase | H2O + gly-glu-L <=> L-Glutamate + Glycine | cytosol | - | 1599__SBML_DOT*SBML_DOT__peg_._54 | -
rxn01210_c: 10-Formyltetrahydrofolate:L-glutamate ligase (ADP-forming) | ATP + L-Glutamate + 10-Formyltetrahydrofolate => ADP + Phosphate + H+ + 10-Formyl-THF-L-glutamate | cytosol | 6.3.2.12, 6.3.2.17 | (1599__SBML_DOT*SBML_DOT__peg_._1660 or 1599__SBML_DOT*SBML_DOT__peg_._578) and (1599__SBML_DOT*SBML_DOT__peg_._1660 or 1599__SBML_DOT*SBML_DOT__peg_._578) | -
rxn12640_c: methionyl aminopeptidase | H2O + ala-L-glu-L <=> L-Glutamate + L-Alanine | cytosol | - | 1599__SBML_DOT*SBML_DOT__peg_._54 | -
rxn02339_c: 4-Hydroxy-L-glutamate:2-oxoglutarate aminotransferase | 2-Oxoglutarate + 4-Hydroxy-L-glutamate <=> L-Glutamate + 4-Hydroxy-2-oxoglutarate | cytosol | 2.6.1.23 | 1599__SBML_DOT*SBML_DOT__peg_._1055 | -
rxn00181_c: ATP:L-glutamate 1-phosphotransferase | ATP + L-Glutamate + H+ <=> ADP + L-Glutamyl 1-phosphate | cytosol | 2.7.2.13 | 1599__SBML_DOT*SBML_DOT__peg_._295 | -
bio1: GramPositiveBiomass auto biomass | 41.2914 ATP + 0.00793966 NAD + 0.00793966 NADP + 0.00793966 CoA + 0.00793966 FAD + 0.00793966 Pyridoxal phosphate + 0.00793966 S-Adenosyl-L-methionine + 0.261005 L-Glutamate + 0.00793966 Heme + 0.00793966 Mn2+ + 0.409331 Glycine + 0.00793966 Zn2+ + 0.267561 L-Alanine + 0.0424026 GTP + 0.323695 L-Lysine + 0.148326 L-Aspartate + 0.00793966 GSH + 0.00793966 Sulfate + 0.193398 L-Arginine + 0.0261242 CTP + 0.261005 L-Glutamine + 0.216753 L-Serine + 0.00793966 TPP + 0.00793966 Cu2+ + 0.113498 L-Methionine + 0.0282247 UTP + 0.00793966 Ca2+ + 0.0544956 L-Tryptophan + 0.176189 L-Phenylalanine + 41.257 H+ + 0.11104 L-Tyrosine + 0.056954 L-Cysteine + 0.00793966 Tetrahydrofolate + 0.00793966 Cl- + 0.34746 L-Leucine + 0.0158379 dATP + 0.00793966 Putrescine + 0.0819482 L-Histidine + 0.161028 L-Proline + 0.148326 L-Asparagine + 0.00793966 Co2+ + 0.307716 L-Valine + 0.186842 L-Threonine + 0.00793966 Calomide + 0.00793966 10-Formyltetrahydrofolate + 0.00793966 K+ + 0.00793966 Riboflavin + 0.0110379 dGTP + 0.00793966 Mg + 0.00793966 Spermidine + 0.270429 L-Isoleucine + 0.00793966 5-Methyltetrahydrofolate + 0.0110379 dCTP + 0.0158379 TTP + 0.00793966 Siroheme + 0.00180606 Bactoprenyl diphosphate + 0.00793966 Fe2+ + 0.00793966 fe3 + 0.00180606 tcam + 0.00793966 ACP + 0.00793966 2-Demethylmenaquinone 8 + 0.00793966 Menaquinone 8 + 0.00858713 phosphatidylethanolamine dioctadecanoyl + 0.00858713 Phosphatidylglycerol dioctadecanoyl + 0.00793966 Ubiquinone-8 + 0.00180606 Peptidoglycan polymer (n subunits) + 0.00180606 glycerol teichoic acid (n=45), linked, unsubstituted + 0.00180606 glycerol teichoic acid (n=45), linked, D-ala substituted + 0.00180606 glycerol teichoic acid (n=45), linked, glucose substituted + 0.00858713 Diisoheptadecanoylphosphatidylethanolamine + 0.00858713 Dianteisoheptadecanoylphosphatidylethanolamine + 0.00858713 Diisoheptadecanoylphosphatidylglycerol + 0.00858713 Dianteisoheptadecanoylphosphatidylglycerol + 0.00180606 Stearoyllipoteichoic acid (n=24), linked, unsubstituted + 0.00180606 Isoheptadecanoyllipoteichoic acid (n=24), linked, unsubstituted + 0.00180606 Anteisoheptadecanoyllipoteichoic acid (n=24), linked, unsubstituted + 0.00180606 Stearoyllipoteichoic acid (n=24), linked, glucose substituted + 0.00180606 Isoheptadecanoyllipoteichoic acid (n=24), linked, glucose substituted + 0.00180606 Anteisoheptadecanoyllipoteichoic acid (n=24), linked, glucose substituted + 0.00180606 Stearoyllipoteichoic acid (n=24), linked, N-acetyl-D-glucosamine + 0.00180606 Isoheptadecanoyllipoteichoic acid (n=24), linked, N-acetyl-D-glucosamine + 0.00180606 Anteisoheptadecanoyllipoteichoic acid (n=24), linked, N-acetyl-D-glucosamine + 0.00180606 Stearoyllipoteichoic acid (n=24), linked, D-alanine substituted + 0.00180606 Isoheptadecanoyllipoteichoic acid (n=24), linked, D-alanine substituted + 0.00180606 Anteisoheptadecanoyllipoteichoic acid (n=24), linked, D-alanine substituted + 0.00858713 Stearoylcardiolipin (B. subtilis) + 0.00858713 Isoheptadecanoylcardiolipin (B. subtilis) + 0.00858713 Anteisoheptadecanoylcardiolipin (B. subtilis) + Protein biosynthesis + DNA replication + RNA transcription => 45.354 H2O + 41.257 ADP + 41.2491 Phosphate + 0.184898 PPi + 0.00793966 Dimethylbenzimidazole + 0.00793966 Cobinamide + Biomass + 0.00793966 apo-ACP + 0.00722423 Peptidoglycan polymer (n-1 subunits) | cytosol | - | - | -
rxn10199_c: Peptidoglycan subunit synthesis | Undecaprenyl-diphospho-N-acetylmuramoyl--N-acetylglucosamine-L-ala-D-glu-meso-2-6-diaminopimeloyl-D-ala-D-ala + Peptidoglycan polymer (n-1 subunits) <=> Bactoprenyl diphosphate + Peptidoglycan polymer (n subunits) | cytosol | - | 1599__SBML_DOT*SBML_DOT__peg_._1011 or 1599__SBML_DOT*SBML_DOT__peg_._311 or 1599__SBML_DOT*SBML_DOT__peg_._399 | -
rxn10196_c: Teichoic acid (D-alanine substituted) export | Prenol-45n teichoic acid-alanine substituted + Peptidoglycan polymer (n-1 subunits) => H+ + Undecaprenylphosphate + glycerol teichoic acid (n=45), linked, D-ala substituted | cytosol | 3.6.3.40 | - | -
rxn10195_c: Teichoic acid (glucose substituted) export | Prenol-45n teichoic acid-glucose substituted + Peptidoglycan polymer (n-1 subunits) => H+ + Undecaprenylphosphate + glycerol teichoic acid (n=45), linked, glucose substituted | cytosol | 3.6.3.40 | - | -
rxn10194_c: Teichoic acid (unsubstituted) export | Prenol-45n teichoic acid + Peptidoglycan polymer (n-1 subunits) => H+ + Undecaprenylphosphate + glycerol teichoic acid (n=45), linked, unsubstituted | cytosol | 3.6.3.40 | - | -
rxn12644_c: methionyl aminopeptidase | H2O + ala-L-Thr-L <=> L-Alanine + L-Threonine | cytosol | - | 1599__SBML_DOT*SBML_DOT__peg_._54 | -
rxn12639_c: aminopeptidase | H2O + Ala-Gln <=> L-Alanine + L-Glutamine | cytosol | 3.4.13.18 | 1599__SBML_DOT*SBML_DOT__peg_._54 | -
rxn12633_c: aminopeptidase | H2O + ala-L-asp-L <=> L-Alanine + L-Aspartate | cytosol | 3.4.13.18 | 1599__SBML_DOT*SBML_DOT__peg_._54 | -
rxn12642_c: aminopeptidase | H2O + Ala-His <=> L-Alanine + L-Histidine | cytosol | 3.4.13.18 | 1599__SBML_DOT*SBML_DOT__peg_._54 | -
rxn12636_c: methionyl aminopeptidase | H2O + H+ + met-L-ala-L <=> L-Alanine + L-Methionine | cytosol | - | 1599__SBML_DOT*SBML_DOT__peg_._54 | -
rxn12635_c: aminopeptidase | H2O + Gly-Met <=> Glycine + L-Methionine | cytosol | 3.4.13.18 | 1599__SBML_DOT*SBML_DOT__peg_._54 | -
rxn12845_c: Gly-Leu aminopeptidase | H2O + Gly-Leu <=> Glycine + L-Leucine | cytosol | 3.4.11.2 | 1599__SBML_DOT*SBML_DOT__peg_._54 | -
rxn03094_c: Glycodeoxycholate amidohydrolase | H2O + Glycodeoxycholate <=> Glycine + Deoxycholate | cytosol | 3.5.1.24 | 1599__SBML_DOT*SBML_DOT__peg_._1648 | -
rxn12645_c: methionyl aminopeptidase | H2O + gly-asn-L <=> Glycine + L-Asparagine | cytosol | - | 1599__SBML_DOT*SBML_DOT__peg_._54 | -
rxn03095_c: Taurodeoxycholate amidohydrolase | H2O + Taurodeoxycholate <=> Taurine + Deoxycholate | cytosol | 3.5.1.24 | 1599__SBML_DOT*SBML_DOT__peg_._1648 | -
rxn09310_c: thiazole phosphate synthesis | ATP + L-Tyrosine + L-Cysteine + 1-deoxy-D-xylulose5-phosphate => H2O + CO2 + PPi + AMP + L-Alanine + 2 H+ + 4-Methyl-5--2-phosphoethyl-thiazole + 4-Hydroxy-benzylalcohol | cytosol | - | 1599__SBML_DOT*SBML_DOT__peg_._1714 | -
rxn06062_c: O-Acylcarnitine acylhydrolase | H2O + O-Acylcarnitine <=> Carboxylic acid + H+ + Carnitine | cytosol | 3.1.1.28 | 1599__SBML_DOT*SBML_DOT__peg_._1158 | -
rxn05824_c: Acyl-CoA hydrolase | H2O + Acyl-CoA <=> CoA + Carboxylic acid + 2 H+ | cytosol | 3.1.2.18, 3.1.2.19, 3.1.2.20 | 1599__SBML_DOT*SBML_DOT__peg_._334 | -
rxn07056_c: rxn07056 | H2O + Amide <=> NH3 + Carboxylic acid | cytosol | 3.5.1.1, 3.5.1.12, 3.5.1.19 | 1599__SBML_DOT*SBML_DOT__peg_._1399 | -
rxn10298_c: palmitoyl-lipoteichoic acid synthesis (n=24), linked, glucose substituted | 24 UDP-glucose + Palmitoyllipoteichoic acid (n=24), linked, unsubstituted <=> 24 UDP + Palmitoyllipoteichoic acid (n=24), linked, glucose substituted | cytosol | 2.4.1.52 | 1599__SBML_DOT*SBML_DOT__peg_._729 | -
rxn05457_c: [Acyl-carrier-protein] acetyltransferase | CoA + Myristoyl-ACP <=> Myristoyl-CoA + ACP | cytosol | - | 1599__SBML_DOT*SBML_DOT__peg_._1691 | -
rxn05459_c: stearyl-ACP:[acyl-carrier-protein] transferase | CoA + H+ + Octodecanoyl-ACP <=> strcoa + ACP | cytosol | 2.3.1.3 | 1599__SBML_DOT*SBML_DOT__peg_._1691 | -
rxn05453_c: 13-methyl-tetra-decanoyl-ACP:[acyl-carrier-protein] transferase | CoA + 2 H+ + 13-methyl-tetra-decanoyl-ACP <=> fa3coa + ACP | cytosol | 2.3.1.0 | 1599__SBML_DOT*SBML_DOT__peg_._1691 | -
rxn05358_c: 2-methylbutanoyl-CoA:[acyl-carrier-protein] transferase | 2-Methylbutyryl-CoA + ACP <=> CoA + H+ + 2-methylbutyryl-ACP | cytosol | 2.3.1.0 | 1599__SBML_DOT*SBML_DOT__peg_._1691 | -
rxn05359_c: 4-methyl-3-oxo-hexanoyl-ACP:malonyl-[acyl-carrier-protein] C-acyltransferase (decarboxylating) | Malonyl-acyl-carrierprotein- + 2-methylbutyryl-ACP => CO2 + ACP + 4-methyl-3-oxo-hexanoyl-ACP | cytosol | 2.3.1.0 | 1599__SBML_DOT*SBML_DOT__peg_._1689 and 1599__SBML_DOT*SBML_DOT__peg_._1693 | -
rxn05408_c: 2-methylpropionyl-CoA:[acyl-carrier-protein] transferase | Isobutyryl-CoA + ACP <=> CoA + H+ + isobutyryl-ACP | cytosol | 2.3.1.0 | 1599__SBML_DOT*SBML_DOT__peg_._1691 | -
rxn05409_c: 2-methylpropionyl-ACP:malonyl-[acyl-carrier-protein] C-acyltransferase (decarboxylating) | Malonyl-acyl-carrierprotein- + isobutyryl-ACP => CO2 + ACP + 4-methyl-3-oxo-pentanoyl-ACP | cytosol | 2.3.1.0 | 1599__SBML_DOT*SBML_DOT__peg_._1689 and 1599__SBML_DOT*SBML_DOT__peg_._1693 | -
rxn05452_c: 14-methyl-hexa-decanoyl-ACP:[acyl-carrier-protein] transferase | CoA + 2 H+ + 14-methyl-hexa-decanoyl-ACP <=> fa12coa + ACP | cytosol | 2.3.1.0 | 1599__SBML_DOT*SBML_DOT__peg_._1691 | -
rxn10206_c: anteisoheptadecanoyl-glycerol-3-phosphate O-acyltransferase | Glycerol-3-phosphate + fa12coa => CoA + 1-anteisoheptadecanoyl-sn-glycerol 3-phosphate | cytosol | 2.3.1.15 | - | -
rxn10215_c: anteisoheptadecanoyl-1-acylglycerol-3-phosphate O-acyltransferase | fa12coa + 1-anteisoheptadecanoyl-sn-glycerol 3-phosphate => CoA + H+ + 1,2-dianteisoheptadecanoyl-sn-glycerol 3-phosphate | cytosol | 2.3.1.51 | - | -
rxn10221_c: anteisoheptadecanoyl-phosphatidate cytidylyltransferase | CTP + 1,2-dianteisoheptadecanoyl-sn-glycerol 3-phosphate <=> PPi + H+ + CDP-1,2-dianteisoheptadecanoylglycerol | cytosol | 2.7.7.41 | 1599__SBML_DOT*SBML_DOT__peg_._951 | -
rxn10260_c: anteisoheptadecanoyl-CDPdiacylglycerol:sn-glycerol-3-phosphate 3-phosphatidyltransferase | Glycerol-3-phosphate + CDP-1,2-dianteisoheptadecanoylglycerol <=> CMP + Dianteisoheptadecanoylphosphatidylglycerophosphate | cytosol | 2.7.8.5 | 1599__SBML_DOT*SBML_DOT__peg_._178 | -
rxn10266_c: anteisoheptadecanoyl-Phosphatidylglycerophosphate phosphohydrolase | H2O + Dianteisoheptadecanoylphosphatidylglycerophosphate => Phosphate + H+ + Dianteisoheptadecanoylphosphatidylglycerol | cytosol | 3.1.3.27 | - | -
rxn10338_c: anteisoheptadecanoyl-cardiolipin synthase | 2 Dianteisoheptadecanoylphosphatidylglycerol => Glycerol + Anteisoheptadecanoylcardiolipin (B. subtilis) | cytosol | - | - | -
rxn08669_c: Glycerophosphodiester phosphodiesterase (Glycerophosphoglycerol) | H2O + Glycerophosphoglycerol <=> H+ + Glycerol-3-phosphate + Glycerol | cytosol | 3.1.4.46 | 1599__SBML_DOT*SBML_DOT__peg_._1001 or 1599__SBML_DOT*SBML_DOT__peg_._275 or 1599__SBML_DOT*SBML_DOT__peg_._967 | -
rxn10262_c: isopentadecanoyl-CDPdiacylglycerol:sn-glycerol-3-phosphate 3-phosphatidyltransferase | Glycerol-3-phosphate + CDP-1,2-diisopentadecanoylglycerol <=> CMP + Diisopentadecanoylphosphatidylglycerophosphate | cytosol | 2.7.8.5 | 1599__SBML_DOT*SBML_DOT__peg_._178 | -
rxn10263_c: anteisopentadecanoyl-CDPdiacylglycerol:sn-glycerol-3-phosphate 3-phosphatidyltransferase | Glycerol-3-phosphate + CDP-1,2-dianteisopentadecanoylglycerol <=> CMP + Dianteisopentadecanoylphosphatidylglycerophosphate | cytosol | 2.7.8.5 | 1599__SBML_DOT*SBML_DOT__peg_._178 | -
rxn09111_c: Phosphatidylglycerol synthase (n-C16:0) | Glycerol-3-phosphate + CDP-1,2-dihexadecanoylglycerol <=> CMP + Phosphatidylglycerophosphate dihexadecanoyl | cytosol | 2.7.8.5 | 1599__SBML_DOT*SBML_DOT__peg_._178 | -
rxn09114_c: Phosphatidylglycerol synthase (n-C18:1) | Glycerol-3-phosphate + CDP-1,2-dioctadec-11-enoylglycerol <=> CMP + Phosphatidylglycerophosphate dioctadec-11-enoyl | cytosol | 2.7.8.5 | 1599__SBML_DOT*SBML_DOT__peg_._178 | -
rxn10264_c: isohexadecanoyl-CDPdiacylglycerol:sn-glycerol-3-phosphate 3-phosphatidyltransferase | Glycerol-3-phosphate + CDP-1,2-diisohexadecanoylglycerol <=> CMP + Diisohexadecanoylphosphatidylglycerophosphate | cytosol | 2.7.8.5 | 1599__SBML_DOT*SBML_DOT__peg_._178 | -
rxn08557_c: glycerol-3-phosphate dehydrogenase (menaquinone-8) | Glycerol-3-phosphate + Menaquinone 8 => Glycerone-phosphate + Menaquinol 8 | cytosol | 1.1.99.5 | 1599__SBML_DOT*SBML_DOT__peg_._340 | -
rxn09113_c: Phosphatidylglycerol synthase (n-C18:0) | Glycerol-3-phosphate + CDP-1,2-dioctadecanoylglycerol <=> CMP + Phosphatidylglycerophosphate dioctadecanoyl | cytosol | 2.7.8.5 | 1599__SBML_DOT*SBML_DOT__peg_._178 | -
rxn09110_c: Phosphatidylglycerol synthase (n-C14:1) | Glycerol-3-phosphate + CDP-1,2-ditetradec-7-enoylglycerol <=> CMP + Phosphatidylglycerophosphate ditetradec-7-enoyl | cytosol | 2.7.8.5 | 1599__SBML_DOT*SBML_DOT__peg_._178 | -
rxn09109_c: Phosphatidylglycerol synthase (n-C14:0) | Glycerol-3-phosphate + CDP-1,2-ditetradecanoylglycerol <=> CMP + Phosphatidylglycerophosphate ditetradecanoyl | cytosol | 2.7.8.5 | 1599__SBML_DOT*SBML_DOT__peg_._178 | -
rxn10259_c: isoheptadecanoyl-CDPdiacylglycerol:sn-glycerol-3-phosphate 3-phosphatidyltransferase | Glycerol-3-phosphate + CDP-1,2-diisoheptadecanoylglycerol <=> CMP + Diisoheptadecanoylphosphatidylglycerophosphate | cytosol | 2.7.8.5 | 1599__SBML_DOT*SBML_DOT__peg_._178 | -
rxn10265_c: isoheptadecanoyl-Phosphatidylglycerophosphate phosphohydrolase | H2O + Diisoheptadecanoylphosphatidylglycerophosphate => Phosphate + H+ + Diisoheptadecanoylphosphatidylglycerol | cytosol | 3.1.3.27 | - | -
rxn10337_c: isoheptadecanoyl-cardiolipin synthase | 2 Diisoheptadecanoylphosphatidylglycerol => Glycerol + Isoheptadecanoylcardiolipin (B. subtilis) | cytosol | - | - | -
rxn10261_c: isotetradecanoyl-CDPdiacylglycerol:sn-glycerol-3-phosphate 3-phosphatidyltransferase | Glycerol-3-phosphate + CDP-1,2-diisotetradecanoylglycerol <=> CMP + Diisotetradecanoylphosphatidylglycerophosphate | cytosol | 2.7.8.5 | 1599__SBML_DOT*SBML_DOT__peg_._178 | -
rxn09108_c: Phosphatidylglycerol synthase (n-C12:0) | Glycerol-3-phosphate + CDP-1,2-didodecanoylglycerol <=> CMP + Phosphatidylglycerophosphate didodecanoyl | cytosol | 2.7.8.5 | 1599__SBML_DOT*SBML_DOT__peg_._178 | -
rxn09112_c: Phosphatidylglycerol synthase (n-C16:1) | Glycerol-3-phosphate + CDP-1,2-dihexadec-9-enoylglycerol <=> CMP + Phosphatidylglycerophosphate dihexadec-9-enoyl | cytosol | 2.7.8.5 | 1599__SBML_DOT*SBML_DOT__peg_._178 | -
rxn08822_c: Lysophospholipase L2 (2-acylglycerophosphotidate, n-C18:0) | 2 H+ + Glycerol-3-phosphate + ocdca => H2O + 2-octadecanoyl-sn-glycerol 3-phosphate | cytosol | 3.1.1.5 | - | -
rxn09128_c: Phospholipase A1 (phosphatidate, n-C18:0) (periplasm) | H+ + ocdca + 2-octadecanoyl-sn-glycerol 3-phosphate => H2O + 1,2-dioctadecanoyl-sn-glycerol 3-phosphate | cytosol | 3.1.1.32 | - | -
rxn08311_c: CDP-diacylglycerol synthetase (n-C18:0) | CTP + 1,2-dioctadecanoyl-sn-glycerol 3-phosphate <=> PPi + H+ + CDP-1,2-dioctadecanoylglycerol | cytosol | 2.7.7.41 | 1599__SBML_DOT*SBML_DOT__peg_._951 | -
rxn08299_c: diacylglycerol kinase (n-C18:0) | ADP + 1,2-dioctadecanoyl-sn-glycerol 3-phosphate => ATP + 1,2-Diacyl-sn-glycerol dioctadecanoyl | cytosol | 2.7.1.107 | - | -
rxn10282_c: stearoyl-UDP-glucosyltransferase (monoglucosyl) | UDP-glucose + 1,2-Diacyl-sn-glycerol dioctadecanoyl => UDP + Monoglucosyl-1,2 distearoylglycerol | cytosol | - | - | -
rxn10273_c: stearoyl-UDP-glucosyltransferase (diglucosyl) | UDP-glucose + Monoglucosyl-1,2 distearoylglycerol => UDP + Diglucosyl-1,2 distearoylglycerol | cytosol | - | - | -
rxn10291_c: stearoyl-lipoteichoic acid synthesis (n=24), linked, unsubstituted | 24 CDPglycerol + Diglucosyl-1,2 distearoylglycerol => 24 CMP + 24 H+ + Stearoyllipoteichoic acid (n=24), linked, unsubstituted | cytosol | 2.7.8.12 | - | -
rxn10300_c: stearoyl-lipoteichoic acid synthesis (n=24), linked, glucose substituted | 24 UDP-glucose + Stearoyllipoteichoic acid (n=24), linked, unsubstituted <=> 24 UDP + Stearoyllipoteichoic acid (n=24), linked, glucose substituted | cytosol | 2.4.1.52 | 1599__SBML_DOT*SBML_DOT__peg_._729 | -
rxn10318_c: stearoyl-lipoteichoic acid synthesis (n=24), unlinked, D-alanine substituted | 24 ATP + 24 D-Alanine + Stearoyllipoteichoic acid (n=24), linked, unsubstituted => 24 PPi + 24 AMP + 48 H+ + Stearoyllipoteichoic acid (n=24), linked, D-alanine substituted | cytosol | - | 1599__SBML_DOT*SBML_DOT__peg_._1029 | -
rxn10309_c: stearoyl-lipoteichoic acid synthesis (n=24), linked, N-acetylglucosamine substituted | 24 UDP-N-acetylglucosamine + Stearoyllipoteichoic acid (n=24), linked, unsubstituted => 24 UDP + Stearoyllipoteichoic acid (n=24), linked, N-acetyl-D-glucosamine | cytosol | 2.7.8.- | - | -
rxn10205_c: isoheptadecanoyl-glycerol-3-phosphate O-acyltransferase | Glycerol-3-phosphate + fa11coa => CoA + 1-isoheptadecanoyl-sn-glycerol 3-phosphate | cytosol | 2.3.1.15 | - | -
rxn10214_c: isoheptadecanoyl-1-acylglycerol-3-phosphate O-acyltransferase | fa11coa + 1-isoheptadecanoyl-sn-glycerol 3-phosphate => CoA + H+ + 1,2-diisoheptadecanoyl-sn-glycerol 3-phosphate | cytosol | 2.3.1.51 | - | -
rxn10220_c: isoheptadecanoyl-phosphatidate cytidylyltransferase | CTP + 1,2-diisoheptadecanoyl-sn-glycerol 3-phosphate <=> PPi + H+ + CDP-1,2-diisoheptadecanoylglycerol | cytosol | 2.7.7.41 | 1599__SBML_DOT*SBML_DOT__peg_._951 | -
rxn10226_c: isoheptadecanoyl-CDPdiacylglycerol-serine O-phosphatidyltransferase | L-Serine + CDP-1,2-diisoheptadecanoylglycerol => CMP + 2 H+ + Diisoheptadecanoylphosphatidylserine | cytosol | 2.7.8.8 | - | -
rxn10232_c: isoheptadecanoyl-phosphatidylserine decarboxylase | 2 H+ + Diisoheptadecanoylphosphatidylserine => CO2 + Diisoheptadecanoylphosphatidylethanolamine | cytosol | 4.1.1.65 | - | -
rxn10253_c: isoheptadecanoyl-Diacylglycerol kinase | ADP + 1,2-diisoheptadecanoyl-sn-glycerol 3-phosphate => ATP + 1,2-Diisoheptadecanoyl-sn-glycerol | cytosol | 2.7.1.107 | - | -
rxn10283_c: isoheptadecanoyl-UDP-glucosyltransferase (monoglucosyl) | UDP-glucose + 1,2-Diisoheptadecanoyl-sn-glycerol => UDP + Monoglucosyl-1,2 diisoheptadecanoylglycerol | cytosol | - | - | -
rxn10274_c: isoheptadecanoyl-UDP-glucosyltransferase (diglucosyl) | UDP-glucose + Monoglucosyl-1,2 diisoheptadecanoylglycerol => UDP + Diglucosyl-1,2 diisoheptadecanoylglycerol | cytosol | - | - | -
rxn10292_c: isoheptadecanoyl-lipoteichoic acid synthesis (n=24), linked, unsubstituted | 24 CDPglycerol + Diglucosyl-1,2 diisoheptadecanoylglycerol => 24 CMP + 24 H+ + Isoheptadecanoyllipoteichoic acid (n=24), linked, unsubstituted | cytosol | 2.7.8.12 | - | -
rxn10301_c: isoheptadecanoyl-lipoteichoic acid synthesis (n=24), linked, glucose substituted | 24 UDP-glucose + Isoheptadecanoyllipoteichoic acid (n=24), linked, unsubstituted <=> 24 UDP + Isoheptadecanoyllipoteichoic acid (n=24), linked, glucose substituted | cytosol | 2.4.1.52 | 1599__SBML_DOT*SBML_DOT__peg_._729 | -
rxn10319_c: isoheptadecanoyl-lipoteichoic acid synthesis (n=24), unlinked, D-alanine substituted | 24 ATP + 24 D-Alanine + Isoheptadecanoyllipoteichoic acid (n=24), linked, unsubstituted => 24 PPi + 24 AMP + 48 H+ + Isoheptadecanoyllipoteichoic acid (n=24), linked, D-alanine substituted | cytosol | - | 1599__SBML_DOT*SBML_DOT__peg_._1029 | -
rxn10310_c: isoheptadecanoyl-lipoteichoic acid synthesis (n=24), linked, N-acetylglucosamine substituted | 24 UDP-N-acetylglucosamine + Isoheptadecanoyllipoteichoic acid (n=24), linked, unsubstituted => 24 UDP + Isoheptadecanoyllipoteichoic acid (n=24), linked, N-acetyl-D-glucosamine | cytosol | 2.7.8.- | - | -
rxn10227_c: anteisoheptadecanoyl-CDPdiacylglycerol-serine O-phosphatidyltransferase | L-Serine + CDP-1,2-dianteisoheptadecanoylglycerol => CMP + 2 H+ + Dianteisoheptadecanoylphosphatidylserine | cytosol | 2.7.8.8 | - | -
rxn10233_c: anteisoheptadecanoyl-phosphatidylserine decarboxylase | 2 H+ + Dianteisoheptadecanoylphosphatidylserine => CO2 + Dianteisoheptadecanoylphosphatidylethanolamine | cytosol | 4.1.1.65 | - | -
rxn10254_c: anteisoheptadecanoyl-Diacylglycerol kinase | ADP + 1,2-dianteisoheptadecanoyl-sn-glycerol 3-phosphate => ATP + 1,2-Dianteisoheptadecanoyl-sn-glycerol | cytosol | 2.7.1.107 | - | -
rxn10284_c: anteisoheptadecanoyl-UDP-glucosyltransferase (monoglucosyl) | UDP-glucose + 1,2-Dianteisoheptadecanoyl-sn-glycerol => UDP + Monoglucosyl-1,2 dianteisoheptadecanoylglycerol | cytosol | - | - | -
rxn10275_c: anteisoheptadecanoyl-UDP-glucosyltransferase (diglucosyl) | UDP-glucose + Monoglucosyl-1,2 dianteisoheptadecanoylglycerol => UDP + Diglucosyl-1,2 dianteisoheptadecanoylglycerol | cytosol | - | - | -
rxn10293_c: anteisoheptadecanoyl-lipoteichoic acid synthesis (n=24), linked, unsubstituted | 24 CDPglycerol + Diglucosyl-1,2 dianteisoheptadecanoylglycerol => 24 CMP + 24 H+ + Anteisoheptadecanoyllipoteichoic acid (n=24), linked, unsubstituted | cytosol | 2.7.8.12 | - | -
rxn10302_c: anteisoheptadecanoyl-lipoteichoic acid synthesis (n=24), linked, glucose substituted | 24 UDP-glucose + Anteisoheptadecanoyllipoteichoic acid (n=24), linked, unsubstituted <=> 24 UDP + Anteisoheptadecanoyllipoteichoic acid (n=24), linked, glucose substituted | cytosol | 2.4.1.52 | 1599__SBML_DOT*SBML_DOT__peg_._729 | -
rxn10320_c: anteisoheptadecanoyl-lipoteichoic acid synthesis (n=24), unlinked, D-alanine substituted | 24 ATP + 24 D-Alanine + Anteisoheptadecanoyllipoteichoic acid (n=24), linked, unsubstituted => 24 PPi + 24 AMP + 48 H+ + Anteisoheptadecanoyllipoteichoic acid (n=24), linked, D-alanine substituted | cytosol | - | 1599__SBML_DOT*SBML_DOT__peg_._1029 | -
rxn10311_c: anteisoheptadecanoyl-lipoteichoic acid synthesis (n=24), linked, N-acetylglucosamine substituted | 24 UDP-N-acetylglucosamine + Anteisoheptadecanoyllipoteichoic acid (n=24), linked, unsubstituted => 24 UDP + Anteisoheptadecanoyllipoteichoic acid (n=24), linked, N-acetyl-D-glucosamine | cytosol | 2.7.8.- | - | -
rxn05451_c: 12-methyl-tetra-decanoyl-ACP:[acyl-carrier-protein] transferase | CoA + 2 H+ + 12-methyl-tetra-decanoyl-ACP <=> fa4coa + ACP | cytosol | 2.3.1.0 | 1599__SBML_DOT*SBML_DOT__peg_._1691 | -
rxn05455_c: 12-methyl-tridecanoyl-ACP:[acyl-carrier-protein] transferase | CoA + 2 H+ + 12-methyl-tridecanoyl-ACP <=> fa1coa + ACP | cytosol | 2.3.1.0 | 1599__SBML_DOT*SBML_DOT__peg_._1691 | -
rxn05454_c: 15-methyl-hexa-decanoyl-ACP:[acyl-carrier-protein] transferase | CoA + 2 H+ + 15-methyl-hexa-decanoyl-ACP <=> fa11coa + ACP | cytosol | 2.3.1.0 | 1599__SBML_DOT*SBML_DOT__peg_._1691 | -
rxn05456_c: 14-methyl-pentadecanoyl-ACP:[acyl-carrier-protein] transferase | CoA + 2 H+ + 14-methyl-pentadecanoyl-ACP <=> fa6coa + ACP | cytosol | 2.3.1.0 | 1599__SBML_DOT*SBML_DOT__peg_._1691 | -
rxn05383_c: 3-methylbutanoyl-CoA:[acyl-carrier-protein] transferase | Isovaleryl-CoA + ACP <=> CoA + H+ + isovaleryl-ACP | cytosol | 2.3.1.0 | 1599__SBML_DOT*SBML_DOT__peg_._1691 | -
rxn05384_c: 3-methylbutanoyl-ACP:malonyl-[acyl-carrier-protein] C-acyltransferase (decarboxylating) | Malonyl-acyl-carrierprotein- + isovaleryl-ACP => CO2 + ACP + 5-methyl-3-oxo-hexanoyl-ACP | cytosol | 2.3.1.0 | 1599__SBML_DOT*SBML_DOT__peg_._1689 and 1599__SBML_DOT*SBML_DOT__peg_._1693 | -
rxn05385_c: 5-methyl-3-oxo-hexanoyl-ACP:NADP+ oxidoreductase | NADPH + H+ + 5-methyl-3-oxo-hexanoyl-ACP => NADP + 5-methyl-3-hydroxy-hexanoyl-ACP | cytosol | 1.1.1.0 | - | -
rxn05386_c: 5-methyl-3-hydroxy-hexanoyl-ACP hydro-lyase | 5-methyl-3-hydroxy-hexanoyl-ACP => H2O + 5-methyl-trans-hex-2-enoyl-ACP | cytosol | 4.2.1.0 | - | -
rxn05439_c: 5-methyl-trans-hex-2-enoyl-ACP:NAD+ oxidoreductase (A-specific) | NADH + H+ + 5-methyl-trans-hex-2-enoyl-ACP => NAD + 5-methyl-hexanoyl-ACP | cytosol | 1.3.1.0 | 1599__SBML_DOT*SBML_DOT__peg_._1683 | -
rxn05388_c: 5-methyl-hexanoyl-ACP:malonyl-[acyl-carrier-protein] C-acyltransferase (decarboxylating) | Malonyl-acyl-carrierprotein- + 5-methyl-hexanoyl-ACP => CO2 + ACP + 7-methyl-3-oxo-octanoyl-ACP | cytosol | 2.3.1.0 | 1599__SBML_DOT*SBML_DOT__peg_._1689 and 1599__SBML_DOT*SBML_DOT__peg_._1693 | -
rxn05389_c: 7-methyl-3-oxo-octanoyl-ACP:NADP+ oxidoreductase | NADPH + H+ + 7-methyl-3-oxo-octanoyl-ACP => NADP + 7-methyl-3-hydroxy-octanoyl-ACP | cytosol | 1.1.1.0 | - | -
rxn05390_c: 7-methyl-3-hydroxy-octanoyl-ACP hydro-lyase | 7-methyl-3-hydroxy-octanoyl-ACP => H2O + 7-methyl-trans-oct-2-enoyl-ACP | cytosol | 4.2.1.0 | - | -
rxn05440_c: 7-methyl-trans-oct-2-enoyl-ACP:NAD+ oxidoreductase (A-specific) | NADH + H+ + 7-methyl-trans-oct-2-enoyl-ACP => NAD + 7-methyl-octanoyl-ACP | cytosol | 1.3.1.0 | 1599__SBML_DOT*SBML_DOT__peg_._1683 | -
rxn05392_c: 7-methyl-octanoyl-ACP:malonyl-[acyl-carrier-protein] C-acyltransferase (decarboxylating) | Malonyl-acyl-carrierprotein- + 7-methyl-octanoyl-ACP => CO2 + ACP + 9-methyl-3-oxo-decanoyl-ACP | cytosol | 2.3.1.0 | 1599__SBML_DOT*SBML_DOT__peg_._1689 and 1599__SBML_DOT*SBML_DOT__peg_._1693 | -
rxn05393_c: 9-methyl-3-oxo-decanoyl-ACP:NADP+ oxidoreductase | NADPH + H+ + 9-methyl-3-oxo-decanoyl-ACP => NADP + 9-methyl-3-hydroxy-decanoyl-ACP | cytosol | 1.1.1.0 | - | -
rxn05394_c: 9-methyl-3-hydroxy-decanoyl-ACP hydro-lyase | 9-methyl-3-hydroxy-decanoyl-ACP => H2O + 9-methyl-trans-dec-2-enoyl-ACP | cytosol | 4.2.1.0 | - | -
rxn05441_c: 9-methyl-trans-dec-2-enoyl-ACP:NAD+ oxidoreductase (A-specific) | NADH + H+ + 9-methyl-trans-dec-2-enoyl-ACP => NAD + 9-methyl-decanoyl-ACP | cytosol | 1.3.1.0 | 1599__SBML_DOT*SBML_DOT__peg_._1683 | -
rxn05396_c: 9-methyl-decanoyl-ACP:malonyl-[acyl-carrier-protein] C-acyltransferase (decarboxylating) | Malonyl-acyl-carrierprotein- + 9-methyl-decanoyl-ACP => CO2 + ACP + 11-methyl-3-oxo-dodecanoyl-ACP | cytosol | 2.3.1.0 | 1599__SBML_DOT*SBML_DOT__peg_._1689 and 1599__SBML_DOT*SBML_DOT__peg_._1693 | -
rxn05397_c: 11-methyl-3-oxo-dodecanoyl-ACP:NADP+ oxidoreductase | NADPH + H+ + 11-methyl-3-oxo-dodecanoyl-ACP => NADP + 11-methyl-3-hydroxy-dodecanoyl-ACP | cytosol | 1.1.1.0 | - | -
rxn05398_c: 11-methyl-3-hydroxy-dodecanoyl-ACP hydro-lyase | 11-methyl-3-hydroxy-dodecanoyl-ACP => H2O + 11-methyl-trans-dodec-2-enoyl-ACP | cytosol | 4.2.1.0 | - | -
rxn05442_c: 11-methyl-trans-dodec-2-enoyl-ACP:NAD+ oxidoreductase (A-specific) | NADH + H+ + 11-methyl-trans-dodec-2-enoyl-ACP => NAD + 11-methyl-dodecanoyl-ACP | cytosol | 1.3.1.0 | 1599__SBML_DOT*SBML_DOT__peg_._1683 | -
rxn05400_c: 11-methyl-dodecanoyl-ACP:malonyl-[acyl-carrier-protein] C-acyltransferase (decarboxylating) | Malonyl-acyl-carrierprotein- + 11-methyl-dodecanoyl-ACP => CO2 + ACP + 13-methyl-3-oxo-tetra-decanoyl-ACP | cytosol | 2.3.1.0 | 1599__SBML_DOT*SBML_DOT__peg_._1689 and 1599__SBML_DOT*SBML_DOT__peg_._1693 | -
rxn05401_c: 13-methyl-3-oxo-tetra-decanoyl-ACP:NADP+ oxidoreductase | NADPH + H+ + 13-methyl-3-oxo-tetra-decanoyl-ACP => NADP + 13-methyl-3-hydroxy-tetra-decanoyl-ACP | cytosol | 1.1.1.0 | - | -
rxn05402_c: 13-methyl-3-hydroxy-tetra-decanoyl-ACP hydro-lyase | 13-methyl-3-hydroxy-tetra-decanoyl-ACP => H2O + 13-methyl-trans-tetra-dec-2-enoyl-ACP | cytosol | 4.2.1.0 | - | -
rxn05443_c: 13-methyl-trans-tetra-dec-2-enoyl-ACP:NAD+ oxidoreductase (A-specific) | NADH + H+ + 13-methyl-trans-tetra-dec-2-enoyl-ACP => NAD + 13-methyl-tetra-decanoyl-ACP | cytosol | 1.3.1.0 | 1599__SBML_DOT*SBML_DOT__peg_._1683 | -
rxn05404_c: 13-methyl-tetra-decanoyl-ACP:malonyl-[acyl-carrier-protein] C-acyltransferase (decarboxylating) | Malonyl-acyl-carrierprotein- + 13-methyl-tetra-decanoyl-ACP => CO2 + ACP + 15-methyl-3-oxo-hexa-decanoyl-ACP | cytosol | 2.3.1.0 | 1599__SBML_DOT*SBML_DOT__peg_._1689 and 1599__SBML_DOT*SBML_DOT__peg_._1693 | -
rxn05405_c: 15-methyl-3-oxo-hexa-decanoyl-ACP:NADP+ oxidoreductase | NADPH + H+ + 15-methyl-3-oxo-hexa-decanoyl-ACP => NADP + 15-methyl-3-hydroxy-hexa-decanoyl-ACP | cytosol | 1.1.1.0 | - | -
rxn05406_c: 15-methyl-3-hydroxy-hexa-decanoyl-ACP hydro-lyase | 15-methyl-3-hydroxy-hexa-decanoyl-ACP => H2O + 15-methyl-trans-hexa-dec-2-enoyl-ACP | cytosol | 4.2.1.0 | - | -
rxn05444_c: 15-methyl-trans-hexa-dec-2-enoyl-ACP:NAD+ oxidoreductase (A-specific) | NADH + H+ + 15-methyl-trans-hexa-dec-2-enoyl-ACP => NAD + 15-methyl-hexa-decanoyl-ACP | cytosol | 1.3.1.0 | 1599__SBML_DOT*SBML_DOT__peg_._1683 | -
rxn05360_c: 4-methyl-3-oxo-hexanoyl-ACP:NADP+ oxidoreductase | NADPH + H+ + 4-methyl-3-oxo-hexanoyl-ACP => NADP + 4-methyl-3-hydroxy-hexanoyl-ACP | cytosol | 1.1.1.0 | - | -
rxn05361_c: 4-methyl-3-hydroxy-hexanoyl-ACP hydro-lyase | 4-methyl-3-hydroxy-hexanoyl-ACP => H2O + 4-methyl-trans-hex-2-enoyl-ACP | cytosol | 4.2.1.0 | - | -
rxn05433_c: 4-methyl-trans-hex-2-enoyl-ACP:NAD+ oxidoreductase (A-specific) | NADH + H+ + 4-methyl-trans-hex-2-enoyl-ACP => NAD + 4-methyl-hexanoyl-ACP | cytosol | 1.3.1.0 | 1599__SBML_DOT*SBML_DOT__peg_._1683 | -
rxn05363_c: 4-methyl-hexanoyl-ACP:malonyl-[acyl-carrier-protein] C-acyltransferase (decarboxylating) | Malonyl-acyl-carrierprotein- + 4-methyl-hexanoyl-ACP => CO2 + ACP + 6-methyl-3-oxo-octanoyl-ACP | cytosol | 2.3.1.0 | 1599__SBML_DOT*SBML_DOT__peg_._1689 and 1599__SBML_DOT*SBML_DOT__peg_._1693 | -
rxn05364_c: 6-methyl-3-oxo-octanoyl-ACP:NADP+ oxidoreductase | NADPH + H+ + 6-methyl-3-oxo-octanoyl-ACP => NADP + 6-methyl-3-hydroxy-octanoyl-ACP | cytosol | 1.1.1.0 | - | -
rxn05365_c: 6-methyl-3-hydroxy-octanoyl-ACP hydro-lyase | 6-methyl-3-hydroxy-octanoyl-ACP => H2O + 6-methyl-trans-oct-2-enoyl-ACP | cytosol | 4.2.1.0 | - | -
rxn05434_c: 6-methyl-trans-oct-2-enoyl-ACP:NAD+ oxidoreductase (A-specific) | NADH + H+ + 6-methyl-trans-oct-2-enoyl-ACP => NAD + 6-methyl-octanoyl-ACP | cytosol | 1.3.1.0 | 1599__SBML_DOT*SBML_DOT__peg_._1683 | -
rxn05367_c: 6-methyl-octanoyl-ACP:malonyl-[acyl-carrier-protein] C-acyltransferase (decarboxylating) | Malonyl-acyl-carrierprotein- + 6-methyl-octanoyl-ACP => CO2 + ACP + 8-methyl-3-oxo-decanoyl-ACP | cytosol | 2.3.1.0 | 1599__SBML_DOT*SBML_DOT__peg_._1689 and 1599__SBML_DOT*SBML_DOT__peg_._1693 | -
rxn05368_c: 8-methyl-3-oxo-decanoyl-ACP:NADP+ oxidoreductase | NADPH + H+ + 8-methyl-3-oxo-decanoyl-ACP => NADP + 8-methyl-3-hydroxy-decanoyl-ACP | cytosol | 1.1.1.0 | - | -
rxn05369_c: 8-methyl-3-hydroxy-decanoyl-ACP hydro-lyase | 8-methyl-3-hydroxy-decanoyl-ACP => H2O + 8-methyl-trans-dec-2-enoyl-ACP | cytosol | 4.2.1.0 | - | -